pyrimidine deoxyribonucleotides de novo biosynthesis III in an organism or community that the file does not name
Subsystem of Model Exported from COBRA Toolbox (duartetorreserick/Genome-scale_metabolic_reconstruction), a genome-scale metabolic model of an organism or community that the file does not name. It holds 6 reactions and 22 genes.
The model file names no subsystems; reactions are grouped by the subsystem or pathway that their identifiers have in BiGG, VMH, KEGG or MetaCyc, so a group may be only a fragment of its pathway.

1. ATP:nucleoside-diphosphate phosphatransferase (DUDPKIN-RXN), EC 2.7.4.6
   ATP + dUDP => ADP + dUTP  (cytosol)
   Genes: G_PHVUL.002G297900 or G_PHVUL.003G208500 or G_PHVUL.010G128100 or G_PHVUL.010G045400

2. dUTP nucleotidohydrolase (DUTP-PYROP-RXN), EC 3.6.1.23, 3.6.1.9
   H2O + dUTP => H+ + diphosphate + dUMP  (cytosol)
   Genes: G_PHVUL.008G243100 or G_PHVUL.002G303900 or G_PHVUL.007G236950 or G_PHVUL.004G176900 or G_PHVUL.011G014800 or G_PHVUL.003G210800

3. CTP diphosphohydrolase (RXN-12195), EC 3.6.1.15
   H2O + CTP => H+ + phosphate + CDP  (cytosol)
   Genes: G_PHVUL.002G120700 or G_PHVUL.002G116601 or G_PHVUL.002G084900 or G_PHVUL.006G017211 or G_PHVUL.001G096900 or G_PHVUL.001G100100 or G_PHVUL.001G099900 or G_PHVUL.004G077550 or G_PHVUL.005G092700 or G_PHVUL.003G279000 or G_PHVUL.003G202500

4. ATP:dTMP phosphotransferase (DTMPKI-RXN), EC 2.7.4.12, 2.7.4.13, 2.7.4.9
   ATP + dTMP => ADP + dTDP  (cytosol)
   Genes: G_PHVUL.005G072200

5. ATP:nucleoside-diphosphate phosphatransferase (DTDPKIN-RXN), EC 2.7.4.6
   ATP + dTDP => ADP + dTTP  (cytosol)

6. ATP:nucleoside-diphosphate phosphatransferase (DCDPKIN-RXN), EC 2.7.4.6
   ATP + dCDP => ADP + dCTP  (cytosol)
   Genes: G_PHVUL.002G297900 or G_PHVUL.003G208500 or G_PHVUL.010G128100 or G_PHVUL.010G045400

Genes: G_PHVUL.002G297900, G_PHVUL.003G208500, G_PHVUL.010G128100, G_PHVUL.010G045400, G_PHVUL.008G243100, G_PHVUL.002G303900, G_PHVUL.007G236950, G_PHVUL.004G176900, G_PHVUL.011G014800, G_PHVUL.003G210800, G_PHVUL.002G120700, G_PHVUL.002G116601, G_PHVUL.002G084900, G_PHVUL.006G017211, G_PHVUL.001G096900, G_PHVUL.001G100100, G_PHVUL.001G099900, G_PHVUL.004G077550, G_PHVUL.005G092700, G_PHVUL.003G279000, G_PHVUL.003G202500, G_PHVUL.005G072200